One subsystem of R_intestinalis_L182 (cumbof/muODE), a genome-scale metabolic model of an organism or community that the file does not name: 18 reactions and 12 genes.

reaction | equation | compartment | EC | gene rule | PMID
ATP phosphohydrolase (protein-secreting) | H2O + ATP → Phosphate + H+ + ADP | cytosol | 7.1.2.2 | LR027880_1_1022 or LR027880_1_191 or LR027880_1_3864 or LR027880_1_1713 or LR027880_1_2963 or LR027880_1_3373 or LR027880_1_3841 | -
ATP:2'-deoxy-5-hydroxymethylcytidine-5'-diphosphate phosphotransferase | ATP + 2'-Deoxy-5-hydroxymethylcytidine-5'-diphosphate ⇌ ADP + 2'-Deoxy-5-hydroxymethylcytidine-5'-triphosphate | cytosol | 2.7.4.6 | LR027880_1_3524 | -
ATP:UDP phosphotransferase | ATP + UDP ⇌ ADP + UTP | cytosol | 2.7.4.6 | LR027880_1_3524 | -
ATP:GDP phosphotransferase | ATP + GDP ⇌ ADP + GTP | cytosol | 2.7.4.6 | LR027880_1_3524 | -
ATP:nucleoside-diphosphate phosphotransferase | ATP + NDP ⇌ ADP + NTP | cytosol | 2.7.4.6 | LR027880_1_3524 | -
ATP:CDP phosphotransferase | ATP + CDP ⇌ ADP + CTP | cytosol | 2.7.4.6 | LR027880_1_3524 | -
ATP:IDP phosphotransferase | ATP + IDP ⇌ ADP + ITP | cytosol | 2.7.4.6 | LR027880_1_3524 | -
ATP:dADP phosphotransferase | ATP + dADP ⇌ ADP + dATP | cytosol | 2.7.4.6 | LR027880_1_3524 | -
dCDP nucleotidohydrolase | H2O + dCDP → Phosphate + 2 H+ + dCMP | cytosol | 3.6.1.9, 3.6.1.12, 3.6.1.65 | LR027880_1_2919 | -
dCMP aminohydrolase | H2O + H+ + dCMP → NH3 + dUMP | cytosol | 3.5.4.12 | LR027880_1_3871 | -
ATP:(d)GMP phosphotransferase | H+ + ATP + dGMP ⇌ ADP + dGDP | cytosol | 2.7.4.8 | LR027880_1_1838 | -
ATP:dGDP phosphotransferase | ATP + dGDP ⇌ ADP + dGTP | cytosol | 2.7.4.6 | LR027880_1_3524 | -
ATP:dTDP phosphotransferase | ATP + dTDP ⇌ ADP + TTP | cytosol | 2.7.4.6 | LR027880_1_3524 | -
ATP:dCDP phosphotransferase | ATP + dCDP ⇌ ADP + dCTP | cytosol | 2.7.4.6 | LR027880_1_3524 | -
ATP:dUDP phosphotransferase | ATP + dUDP ⇌ ADP + dUTP | cytosol | 2.7.4.6 | LR027880_1_3524 | -
ATP:dIDP phosphotransferase | ATP + dIDP ⇌ ADP + dITP | cytosol | 2.7.4.6 | LR027880_1_3524 | -
ATP:deoxynucleoside-phosphate phosphotransferase | ATP + Deoxynucleoside phosphate ⇌ ADP + Deoxynucleoside diphosphate | cytosol | 2.7.4.25, 2.7.4.14, 2.7.4.13 | LR027880_1_2065 | -
dCMP deaminase (CMP) | H2O + H+ + CMP → NH3 + UMP | cytosol | 3.5.4.12 | LR027880_1_3871 | -

Genes: LR027880_1_1022, LR027880_1_191, LR027880_1_3864, LR027880_1_1713, LR027880_1_2963, LR027880_1_3373, LR027880_1_3841, LR027880_1_3524, LR027880_1_3871, LR027880_1_2919, LR027880_1_1838, LR027880_1_2065

Subsystem: pyrimidine deoxyribonucleotides biosynthesis from CTP